One subsystem of B_fragilis_HM_710 (behzadk/ParaGEM), a genome-scale metabolic model of an organism or community that the file does not name: 15 reactions and 12 genes.
The model file names no subsystems; reactions are grouped by the subsystem or pathway that their identifiers have in BiGG, VMH, KEGG or MetaCyc, so a group may be only a fragment of its pathway.

1. Acetolactate synthase, EC 2.2.1.6
   H+ + 2 Pyruvate => (S)-2-Acetolactate + CO2  (cytosol)
   Genes: EIY94942_1 or (EIY94224_1 and EIY94225_1) or (EIY94225_1 and EIY94634_1)

2. Ketol-acid reductoisomerase (2,3-dihydroxy-3-methylbutanoate), EC 1.1.1.86
   (R)-2,3-Dihydroxy-3-methylbutanoate + Nicotinamide adenine dinucleotide phosphate <=> (S)-2-Acetolactate + H+ + Nicotinamide adenine dinucleotide phosphate - reduced  (cytosol)

3. Dihydroxy-acid dehydratase (2,3-dihydroxy-3-methylbutanoate), EC 4.2.1.9
   (R)-2,3-Dihydroxy-3-methylbutanoate => 3-Methyl-2-oxobutanoate + H2O  (cytosol)
   Genes: EIY94226_1

4. 2-isopropylmalate synthase, EC 2.3.3.13
   3-Methyl-2-oxobutanoate + Acetyl-CoA + H2O => 3-Carboxy-3-hydroxy-4-methylpentanoate + Coenzyme A + H+  (cytosol)
   Genes: EIY91244_1 or EIY91248_1

5. 2-isopropylmalate hydratase, EC 4.2.1.33
   2-Isopropylmaleate + H2O <=> 3-Carboxy-3-hydroxy-4-methylpentanoate  (cytosol)
   Genes: EIY91247_1 or (EIY91245_1 and EIY91247_1)

6. Valine transaminase, EC 2.6.1.6
   2-Oxoglutarate + L-Valine <=> 3-Methyl-2-oxobutanoate + L-Glutamate  (cytosol)
   Genes: EIY88820_1

7. Isoleucine transaminase, EC 2.6.1.42
   2-Oxoglutarate + L-Isoleucine <=> (S)-3-Methyl-2-oxopentanoate + L-Glutamate  (cytosol)
   Genes: EIY88820_1

8. Leucine transaminase, EC 2.6.1.67
   2-Oxoglutarate + L-Leucine <=> 4-Methyl-2-oxopentanoate + L-Glutamate  (cytosol)
   Genes: EIY88820_1

9. 3-isopropylmalate dehydrogenase, EC 1.1.1.85
   3-Carboxy-2-hydroxy-4-methylpentanoate + Nicotinamide adenine dinucleotide => 3-Carboxy-4-methyl-2-oxopentanoate + H+ + Nicotinamide adenine dinucleotide - reduced  (cytosol)
   Genes: EIY91243_1

10. 2-Oxo-4-methyl-3-carboxypentanoate decarboxylation, EC 1.1.1.85
   3-Carboxy-4-methyl-2-oxopentanoate + H+ => 4-Methyl-2-oxopentanoate + CO2  (cytosol)
   Genes: EIY91243_1 (can also be spontaneous)

11. 3-isopropylmalate dehydratase, EC 4.2.1.33
   3-Carboxy-2-hydroxy-4-methylpentanoate <=> 2-Isopropylmaleate + H2O  (cytosol)
   Genes: EIY91247_1 or (EIY91245_1 and EIY91247_1)

12. L-threonine deaminase, EC 4.3.1.19
   L-Threonine => 2-Oxobutanoate + Ammonium  (cytosol)
   Genes: EIY98412_1

13. 2-aceto-2-hydroxybutanoate synthase, EC 2.2.1.6
   2-Oxobutanoate + H+ + Pyruvate => (S)-2-Aceto-2-hydroxybutanoate + CO2  (cytosol)
   Genes: (EIY94224_1 and EIY94225_1) or (EIY94225_1 and EIY94634_1)

14. Ketol-acid reductoisomerase (2-Acetolactate), EC 1.1.1.86
   (S)-2-Aceto-2-hydroxybutanoate + H+ + Nicotinamide adenine dinucleotide phosphate - reduced <=> (R)-2,3-Dihydroxy-3-methylpentanoate + Nicotinamide adenine dinucleotide phosphate  (cytosol)

15. Dihydroxy-acid dehydratase (2,3-dihydroxy-3-methylpentanoate), EC 4.2.1.9
   (R)-2,3-Dihydroxy-3-methylpentanoate => (S)-3-Methyl-2-oxopentanoate + H2O  (cytosol)
   Genes: EIY94226_1

Subsystem: Valine, leucine, and isoleucine metabolism